One subsystem of Cecum.out.p_ctg.gfa.seq.fa.len.circular.fa.152 (ParkinsonLab/ChickenGIT_modeling), a genome-scale metabolic model of an organism or community that the file does not name: 18 reactions and 5 genes.

reaction | equation | compartment | EC | gene rule | PMID
pyruvate:thiamin diphosphate acetaldehydetransferase (decarboxylating) | Pyruvate + H+ + TPP → CO2 + 2-Hydroxyethyl-ThPP | cytosol | 2.2.1.6, 4.1.3.18 | Cecum_out_p_ctg_gfa_seq_fa_len_circular__1929868_1928237 | -
Ethanol:NAD+ oxidoreductase | NAD + Ethanol ⇌ H+ + NADH + Acetaldehyde | cytosol | 1.1.1.1 | Cecum_out_p_ctg_gfa_seq_fa_len_circular__583896_581326 | -
Glycerol:NAD+ oxidoreductase | NAD + Glycerol ⇌ H+ + NADH + D-Glyceraldehyde | cytosol | 1.1.1.1 | Cecum_out_p_ctg_gfa_seq_fa_len_circular__583896_581326 or Cecum_out_p_ctg_gfa_seq_fa_len_circular__980662_979580 | -
Retinol:NAD+ oxidoreductase | NAD + Retinol ⇌ H+ + NADH + Retinal | cytosol | 1.1.1.1 | Cecum_out_p_ctg_gfa_seq_fa_len_circular__583896_581326 | -
Propane-1,3-diol:NAD+ 1-oxidoreductase | H+ + NADH + Propanal ⇌ NAD + Optal | cytosol | 1.1.1.1 | Cecum_out_p_ctg_gfa_seq_fa_len_circular__1288627_1287488 or Cecum_out_p_ctg_gfa_seq_fa_len_circular__355526_356671 or Cecum_out_p_ctg_gfa_seq_fa_len_circular__583896_581326 | -
Phenylethylalcohol:NAD+ oxidoreductase | NAD + 2-phenylethanol ⇌ H+ + NADH + alpha-Tolualdehyde | cytosol | 1.1.1.1 | Cecum_out_p_ctg_gfa_seq_fa_len_circular__583896_581326 | -
4-Hydroxyphenylethanol:NAD+ oxidoreductase | NAD + Tyrosol ⇌ H+ + NADH + 4-Hydroxyphenylacetaldehyde | cytosol | 1.1.1.1 | Cecum_out_p_ctg_gfa_seq_fa_len_circular__583896_581326 | -
rxn03282 | NAD + 5beta-Cholestane-3alpha,7alpha,26-triol ⇌ H+ + NADH + 3alpha,7alpha-Dihydroxy-5beta-cholestan-26-al | cytosol | 1.1.1.1 | Cecum_out_p_ctg_gfa_seq_fa_len_circular__583896_581326 | -
3,4-Dihydroxyphenylethyleneglycol:NAD+ oxidoreductase | NAD + 3,4-Dihydroxyphenylethyleneglycol ⇌ H+ + NADH + 3,4-Dihydroxymandelaldehyde | cytosol | 1.1.1.1 | Cecum_out_p_ctg_gfa_seq_fa_len_circular__583896_581326 | -
3-Methylbutanol:NAD(P) oxidoreductase | NAD + Isoamyl alcohol ⇌ H+ + NADH + 3-Methylbutanal | cytosol | 1.1.1.1 | Cecum_out_p_ctg_gfa_seq_fa_len_circular__583896_581326 | -
1-hydroxymethylnaphthalene:NAD+ oxidoreductase | NAD + 1-Naphthalenemethanol ⇌ H+ + NADH + 1-Naphthaldehyde | cytosol | 1.1.1.1 | Cecum_out_p_ctg_gfa_seq_fa_len_circular__583896_581326 | -
(2-naphthyl)methanol:NAD+ oxidoreductase | NAD + (2-Naphthyl)methanol ⇌ H+ + NADH + 2-Naphthaldehyde | cytosol | 1.1.1.1 | Cecum_out_p_ctg_gfa_seq_fa_len_circular__583896_581326 | -
Trichloroethanol:NAD+ oxidoreductase | H+ + NADH + Chloral hydrate → H2O + NAD + Trichloroethanol | cytosol | 1.1.1.1 | Cecum_out_p_ctg_gfa_seq_fa_len_circular__583896_581326 | -
alcophosphamide:NAD+ oxidoreductase | H+ + NADH + Aldophosphamide ⇌ NAD + Alcophosphamide | cytosol | 1.1.1.1 | Cecum_out_p_ctg_gfa_seq_fa_len_circular__583896_581326 | -
2-phenyl-1,3-propanediol monocarbamate:NAD+ oxidoreductase | NAD + 2-Phenyl-1,3-propanediol monocarbamate ⇌ H+ + NADH + 3-Carbamoyl-2-phenylpropionaldehyde | cytosol | 1.1.1.1 | Cecum_out_p_ctg_gfa_seq_fa_len_circular__583896_581326 | -
4-hydroxy-5-phenyltetrahydro-1,3-oxazin-2-one:NAD+ oxidoreductase | NAD + 4-Hydroxy-5-phenyltetrahydro-1,3-oxazin-2-one ⇌ H+ + NADH + 5-Phenyl-1,3-oxazinane-2,4-dione | cytosol | 1.1.1.1 | Cecum_out_p_ctg_gfa_seq_fa_len_circular__583896_581326 | -
trans-3-Chloro-2-propene-1-ol:NAD+ oxidoreductase | NAD + trans-3-Chloro-2-propene-1-ol ⇌ H+ + NADH + 3-Chloroallyl aldehyde | cytosol | 1.1.1.1 | Cecum_out_p_ctg_gfa_seq_fa_len_circular__583896_581326 | -
cis-3-Chloro-2-propene-1-ol:NAD+ oxidoreductase | NAD + cis-3-Chloro-2-propene-1-ol ⇌ H+ + NADH + cis-3-Chloroallyl aldehyde | cytosol | 1.1.1.1 | Cecum_out_p_ctg_gfa_seq_fa_len_circular__583896_581326 | -

Genes: Cecum_out_p_ctg_gfa_seq_fa_len_circular__1929868_1928237, Cecum_out_p_ctg_gfa_seq_fa_len_circular__583896_581326, Cecum_out_p_ctg_gfa_seq_fa_len_circular__980662_979580, Cecum_out_p_ctg_gfa_seq_fa_len_circular__1288627_1287488, Cecum_out_p_ctg_gfa_seq_fa_len_circular__355526_356671

Subsystem: pyruvate fermentation to ethanol II